One subsystem of blankName (bsc-life/mteapy), a genome-scale metabolic model of Homo sapiens: 16 reactions and 14 genes.

reaction | equation | compartment | EC | gene rule | PMID
xylitol:NADP+ oxidoreductase | D-xylose + H+ + NADPH <-> NADP+ + xylitol | cytosol | 1.1.1.21 | AKR1B1 or AKR1B10 | -
xylitol:NAD oxidoreductase | NAD+ + xylitol -> H+ + L-xylulose + NADH | cytosol | 1.1.1.15 | PECR or MECR | 13373783
Xylitol:NADP+ 4-oxidoreductase (L-xylulose-forming) | H+ + L-xylulose + NADPH -> NADP+ + xylitol | cytosol | 1.1.1.10 | DCXR | 28341, 4397414, 6821187
xylitol:NAD+ 2-oxidoreductase (D-xylulose-forming) | NAD+ + xylitol -> D-xylulose + H+ + NADH | cytosol | 1.1.1.9 | SORD | -
ATP:D-xylulose 5-phosphotransferase | ADP + D-xylulose-5-phosphate + H+ <-> ATP + D-xylulose | cytosol | 2.7.1.17 | XYLB | -
L-arabinitol:NAD+ 4-oxidoreductase (L-xylulose-forming) | H+ + L-xylulose + NADH <-> L-arabitol + NAD+ | cytosol | - | - | -
3-Dehydro-L-gulonate carboxy-lyase | 3-dehydro-L-gulonate + H+ <-> CO2 + L-xylulose | cytosol | - | - | -
D-xylose:NADP+ 1-oxidoreductase | D-xylose + NADP+ -> D-xylonolactone + H+ + NADPH | cytosol | 1.1.1.179 | DHDH | -
L-Arabitol:NADP+ 1-oxidoreductase | H+ + L-arabinose + NADPH -> L-arabitol + NADP+ | cytosol | 1.1.1.21, 1.1.1.2 | AKR7A2 or AKR1B1 or AKR1A1 | -
L-gulonate:NADP+ 6-oxidoreductase | glucuronate + H+ + NADPH <-> L-gulonate + NADP+ | endoplasmic reticulum | - | AKR1A1 | -
L-Gulonate:NAD+ 3-oxidoreductase | 3-dehydro-L-gulonate + H+ + NADH <-> L-gulonate + NAD+ | cytosol | - | CRYL1 | -
L-gulonate:NADP+ 6-oxidoreductase | glucuronate + H+ + NADPH <-> L-gulonate + NADP+ | cytosol | 1.1.1.2 | AKR1A1 | 1748675
ATP:D-ribulose 5-phosphotransferase | ATP + D-ribulose -> ADP + H+ + ribulose-5-phosphate | cytosol | - | RBKS | -
MAR08727 | H2O + UDP-glucuronate -> D-glucuronate 1-phosphate + 2 H+ + UMP | cytosol | 2.4.1.117 | ALG5 | -
MAR08728 | D-glucuronate 1-phosphate + H2O -> glucuronate + Pi | cytosol | - | - | -
UDP-glucuronate glucuronohydrolase | H2O + UDP-glucuronate -> glucuronate + H+ + UDP | cytosol | 4.1.1.35 | UXS1 | -

Subsystem: Pentose and glucuronate interconversions